Ubiquinone and other terpenoid-quinone biosynthesis in Gardnerella vaginalis 55152
Subsystem of 698955.3 (emmamglass/bacterialvaginosis_interactions), a genome-scale metabolic model of Gardnerella vaginalis 55152. It holds 7 reactions and 4 genes.
The model file names no subsystems; reactions are grouped by the subsystem or pathway that their identifiers have in BiGG, VMH, KEGG or MetaCyc, so a group may be only a fragment of its pathway.
Gene identifiers with a prefix, such as gvg:HMPREF0421_20325, appear to be sequence matches in KEGG and can belong to other species.

1. Tyrosine Transaminase (rxn37937_c), EC 2.6.1.1, 2.6.1.5, 2.6.1.57
   L-Tyrosine + 2-Oxoglutarate <=> p-hydroxyphenylpyruvate + L-Glutamate  (cytosol)
   Genes: gvg:HMPREF0421_20325 or gvh:HMPREF9231_0222

2. R08774 (rxn15783_c), EC 2.1.1.201
   2-Polyprenyl-6-methoxy-1,4-benzoquinone + S-Adenosyl-L-methionine <=> 2-Polyprenyl-3-methyl-6-methoxy-1,4-benzoquinone + S-Adenosyl-homocysteine + H+  (cytosol)
   Genes: limn:HKT17_03515

3. S-Adenosyl-L-Methione:Demethylmenaquinone Methyltransferase (rxn06831_c), EC 2.1.1.163
   2dmmq7 + S-Adenosyl-L-methionine <=> mql7 + S-Adenosyl-homocysteine + H+  (cytosol)
   Genes: limn:HKT17_03515

4. S-adenosyl-L-methione:demethylmenaquinol methyltransferase (rxn16584_c), EC 2.1.1.163
   Demethylmenaquinol + S-Adenosyl-L-methionine <=> Menaquinol + S-Adenosyl-homocysteine + H+  (cytosol)
   Genes: limn:HKT17_03515

5. rxn03397_c, EC 2.1.1.201
   2-Octaprenyl-6-methoxy-1,4-benzoquinone + S-Adenosyl-L-methionine => 2-Octaprenyl-3-methyl-6-methoxy-1,4-benzoquinone + S-Adenosyl-homocysteine + H+  (cytosol)
   Genes: limn:HKT17_03515

6. rxn04673 (rxn04673_c), EC 2.5.1.-
   1-4-Dihydroxy-2-naphthoate + Phytyl diphosphate => Demethylphylloquinone + CO2 + PPi + 2 H+  (cytosol)
   Genes: gvh:HMPREF9231_0993

7. rxn04674 (rxn04674_c), EC 2.1.1.163
   Demethylphylloquinone + S-Adenosyl-L-methionine => Vitamin K1 + S-Adenosyl-homocysteine + H+  (cytosol)
   Genes: limn:HKT17_03515

Genes: gvg:HMPREF0421_20325, gvh:HMPREF9231_0222, limn:HKT17_03515, gvh:HMPREF9231_0993